Terpenoid backbone biosynthesis in an organism or community that the file does not name
Subsystem of acIB-AMD-6_SEED_model (joshamilton/Hamilton_acI_2017), a genome-scale metabolic model of an organism or community that the file does not name. It holds 7 reactions and 6 genes.
The model file names no subsystems; reactions are grouped by the subsystem or pathway that their identifiers have in BiGG, VMH, KEGG or MetaCyc, so a group may be only a fragment of its pathway.

reaction | equation | compartment | EC | gene rule | PMID
isopentenyl-diphosphate:NAD(P)+ oxidoreductase | H+ + 1-Hydroxy-2-methyl-2-butenyl 4-diphosphate + NADPH → Isopentenyldiphosphate + NADP + H2O | cytosol_0 | 1.17.1.2 | acIB-AMD-6_CDS_1091 or acIB-AMD-6_CDS_1092 | -
trans,trans-Farnesyl-diphosphate:isopentenyl-diphosphate | Isopentenyldiphosphate + Farnesyldiphosphate → Geranylgeranyl diphosphate + PPi | cytosol_0 | 2.5.1.29 | (acIB-AMD-6_CDS_896 or acIB-AMD-6_CDS_831) or (acIB-AMD-6_CDS_632 or acIB-AMD-6_CDS_999) | -
Geranyl-diphosphate:isopentenyl-diphosphate geranyltrans-transferase | Isopentenyldiphosphate + Geranyldiphosphate → PPi + Farnesyldiphosphate | cytosol_0 | 2.5.1.1 | (acIB-AMD-6_CDS_896 or acIB-AMD-6_CDS_831) or unknown genes and (acIB-AMD-6_CDS_632 or acIB-AMD-6_CDS_999) and unknown gene) | -
Dimethylallyl-diphosphate:isopentenyl-diphosphate | Isopentenyldiphosphate + DMAPP → PPi + Geranyldiphosphate | cytosol_0 | 2.5.1.1 | unknown genes and (acIB-AMD-6_CDS_632 or acIB-AMD-6_CDS_999) and unknown gene | -
dimethyallyl diphosphate:NADP+ oxidoreductase | H+ + 1-Hydroxy-2-methyl-2-butenyl 4-diphosphate + NADPH → NADP + H2O + DMAPP | cytosol_0 | 1.17.1.2 | acIB-AMD-6_CDS_1091 or acIB-AMD-6_CDS_1092 | -
1-hydroxy-2-methyl-2-(E)-butenyl 4-diphosphate reductase (ipdp) | H+ + NADH + 1-Hydroxy-2-methyl-2-butenyl 4-diphosphate → Isopentenyldiphosphate + H2O + NAD | cytosol_0 | 1.17.1.2 | acIB-AMD-6_CDS_1091 or acIB-AMD-6_CDS_1092 | -
1-hydroxy-2-methyl-2-(E)-butenyl 4-diphosphate reductase (dmpp) | H+ + NADH + 1-Hydroxy-2-methyl-2-butenyl 4-diphosphate → H2O + NAD + DMAPP | cytosol_0 | 1.17.1.2 | acIB-AMD-6_CDS_1091 or acIB-AMD-6_CDS_1092 | -